Alginate Biosynthesis in an organism or community that the file does not name
Subsystem of P. fluorescens SBW25 genome-scale model (Fxe/biomodels), a genome-scale metabolic model of an organism or community that the file does not name. It holds 10 reactions.

- alginate [cytoplasm] => alginate [extracellular]. Alginate polymerase, no gene assigned.
- alpha-D-mannose 1-phosphate + GTP => diphosphate + GDP-D-mannose in the cytoplasm. mannose-1-phosphate guanylyltransferase__GDP-mannose pyrophosphorylase / phosphomannose isomerase (bifunctional)__GDP-mannose pyrophosphorylase (EC 2.7.7.13), no gene assigned.
- GDP-D-mannose + H2O + 2 NAD+ <=> GDP-mannuronate + 2 H+ + 2 NADH in the cytoplasm. GDP-mannose 6-dehydrogenase (EC 1.1.1.132), no gene assigned.
- GDP-mannuronate + H2O => GDP + mannuronate in the cytoplasm. Alginate polymerase, no gene assigned.
- 0.32 acetyl-mannuronate [cytoplasm] + 0.68 mannuronate [cytoplasm] => Exported alginate, DA=0.32 [external]. Alginate export_DA for glycerol, no gene assigned.
- 0.19 acetyl-mannuronate [cytoplasm] + 0.81 mannuronate [cytoplasm] => Exported alginate, DA=0.19 [external]. Alginate export_DA for fructose, no gene assigned.
- acetyl-CoA + mannuronate => acetyl-mannuronate + CoA in the cytoplasm. Alginate acetylation complex, no gene assigned.
- GDP-D-mannose + H2O <=> GDP + mannose in the cytoplasm. GDP-mannose mannosyl hydrolase, no gene assigned.
- alpha-D-mannose 1-phosphate <=> mannose-6-phosphate in the cytoplasm. phosphomannomutase (EC 5.4.2.8), no gene assigned.
- mannose-6-phosphate <=> fructose-6-phosphate in the cytoplasm. mannose-6-phosphate isomerase (EC 5.3.1.8), no gene assigned.